Organism: Homo sapiens
Category: Metabolic

Summary:
A triglyceride (TG, triacylglycerol, TAG, or triacylglyceride) is an ester derived from glycerol and three fatty acids. Triglycerides are the main constituents of body fat in humans and other animals, as well as vegetable fat. They are also present in the blood to enable the bidirectional transference of adipose fat and blood glucose from the liver, and are a major component of human skin oils. (Wikipedia) De novo biosynthesis of triglycerides is also known as the phosphatidic acid pathway, and it is mainly associated with the liver and adipose tissue. All membrane-localized enzymes are coloured dark green in the image. First, dihydroxyacetone phosphate (or glycerone phosphate) from glycolysis is used by the cytosolic enzyme glycerol-3-phosphate dehydrogenase [NAD(+)] to synthesize sn-glycerol 3-phosphate. Second, the mitochondrial outer membrane enzyme glycerol-3-phosphate acyltransferase esterifies an acyl-group to the sn-1 position of sn-glycerol 3-phosphate to form 1-acyl-sn-glycerol 3-phosphate (lysophosphatidic acid or LPA). The next three steps are localized to the endoplasmic reticulum membrane. The enzyme 1-acyl-sn-glycerol-3-phosphate acyltransferase converts LPA into phosphatidic acid (1,2-diacyl-sn-glycerol 3-phosphate) by esterifying an acyl-group to the sn-2 position of the glycerol backbone. Next, magnesium-dependent phosphatidate phosphatase catalyzes the conversion of phosphatidic acid into diacylglycerol. Last, the enzyme diacylglycerol O-acyltransferase synthesizes triacylglycerol from diacylglycerol and a fatty acyl-CoA.

Proteins:
Glycerol-3-phosphate acyltransferase 1, mitochondrial (GPAM, Q9HCL2); Glycerol-3-phosphate dehydrogenase [NAD(+)], cytoplasmic (GPD1, P21695); 1-acyl-sn-glycerol-3-phosphate acyltransferase alpha (AGPAT1, Q99943); Diacylglycerol O-acyltransferase 1 (DGAT1, O75907); Phosphatidate phosphatase LPIN1 (LPIN1, Q14693)

Metabolites:
Coenzyme A; DG(i-22:0/14:0/0:0); Dihydroxyacetone phosphate; Glycerol 3-phosphate; Hydrogen Ion; Isodocosanoyl-CoA; Isooctadecanoyl-CoA; LPA(i-22:0/0:0); NAD; NADH; PA(i-22:0/14:0); Phosphate; TG(i-22:0/14:0/i-18:0); Tetradecanoyl-CoA; Water

Steps:
1. NADH + Dihydroxyacetone phosphate + Hydrogen Ion => NAD + Glycerol 3-phosphate; catalyst: Glycerol-3-phosphate dehydrogenase [NAD(+)], cytoplasmic (GPD1)
2. Isodocosanoyl-CoA + Glycerol 3-phosphate => Coenzyme A + LPA(i-22:0/0:0); catalyst: Glycerol-3-phosphate acyltransferase 1, mitochondrial (GPAM)
3. LPA(i-22:0/0:0) + Tetradecanoyl-CoA => Coenzyme A + PA(i-22:0/14:0); catalyst: 1-acyl-sn-glycerol-3-phosphate acyltransferase alpha (AGPAT1)
4. PA(i-22:0/14:0) + Water => DG(i-22:0/14:0/0:0) + Phosphate; catalyst: Phosphatidate phosphatase LPIN1 (LPIN1)
5. DG(i-22:0/14:0/0:0) + Isooctadecanoyl-CoA => Coenzyme A + TG(i-22:0/14:0/i-18:0); catalyst: Diacylglycerol O-acyltransferase 1 (DGAT1)

Linked pathways:
Glycolysis via Dihydroxyacetone phosphate

References:
PMID 18238778, PMID 21873652, PMID 16214399, PMID 8944226, PMID 24549054, PMID 7772607, PMID 14702039, PMID 17974005

Pathway: De Novo Triacylglycerol Biosynthesis TG(i-22:0/14:0/i-18:0) (SMP0041690, PW042594)